De Novo Triacylglycerol Biosynthesis TG(18:1(9Z)/20:3(5Z,8Z,11Z)/22:6(4Z,7Z,10Z,13Z,16Z,19Z)) (SMP0075286, PW076302)

Organism: Bos taurus
Category: Metabolic

Summary
A triglyceride (TG, triacylglycerol, TAG, or triacylglyceride) is an ester derived from glycerol and three fatty acids. Triglycerides are the main constituents of body fat in humans and other animals, as well as vegetable fat. They are also present in the blood to enable the bidirectional transference of adipose fat and blood glucose from the liver, and are a major component of human skin oils (Wikipedia). De novo biosynthesis of triglycerides is also known as the phosphatidic acid pathway, and it is mainly associated with the liver and adipose tissue. All membrane-localized enzymes are coloured dark green in the image. First, dihydroxyacetone phosphate (or glycerone phosphate) from glycolysis is used by the cytosolic enzyme glycerol-3-phosphate dehydrogenase [NAD(+)] to synthesize sn-glycerol 3-phosphate. Second, the mitochondrial outer membrane enzyme glycerol-3-phosphate acyltransferase esterifies an acyl-group to the sn-1 position of sn-glycerol 3-phosphate to form 1-acyl-sn-glycerol 3-phosphate (lysophosphatidic acid or LPA). The next three steps are localized to the endoplasmic reticulum membrane. The enzyme 1-acyl-sn-glycerol-3-phosphate acyltransferase converts LPA into phosphatidic acid (1,2-diacyl-sn-glycerol 3-phosphate) by esterifying an acyl-group to the sn-2 position of the glycerol backbone. Next, magnesium-dependent phosphatidate phosphatase catalyzes the conversion of phosphatidic acid into diacylglycerol. Last, the enzyme diacylglycerol O-acyltransferase synthesizes triacylglycerol from diacylglycerol and a fatty acyl-CoA.

Reactions
1. NADH + Dihydroxyacetone phosphate + Hydrogen Ion => NAD + Glycerol 3-phosphate; enzyme: Glycerol-3-phosphate dehydrogenase [NAD(+)], cytoplasmic (GPD1)
2. Oleoyl-CoA + Glycerol 3-phosphate => Coenzyme A + LPA(18:1(9Z)/0:0); enzyme: Dihydroxyacetone phosphate acyltransferase (GNPAT)
3. Transport: LPA(18:1(9Z)/0:0) [Mitochondrial Outer Membrane] => LPA(18:1(9Z)/0:0) [Endoplasmic Reticulum Membrane]
4. LPA(18:1(9Z)/0:0) + Meadoyl-CoA => Coenzyme A + PA(18:1(9Z)/20:3(5Z,8Z,11Z)); enzyme: 1-acyl-sn-glycerol-3-phosphate acyltransferase alpha (AGPAT1)
5. PA(18:1(9Z)/20:3(5Z,8Z,11Z)) + Water => DG(18:1(9Z)/20:3(5Z,8Z,11Z)/0:0) + Phosphate; enzyme: Lipin 1 (LPIN1)
6. DG(18:1(9Z)/20:3(5Z,8Z,11Z)/0:0) + Docosahexaenoyl-CoA => Coenzyme A + TG(18:1(9Z)/20:3(5Z,8Z,11Z)/22:6(4Z,7Z,10Z,13Z,16Z,19Z)); enzyme: Diacylglycerol O-acyltransferase 1 (DGAT1)

Linked pathways
Glycolysis via Dihydroxyacetone phosphate

Proteins
Glycerol-3-phosphate dehydrogenase [NAD(+)], cytoplasmic (GPD1, Q5EA88); Dihydroxyacetone phosphate acyltransferase (GNPAT, A4IF87); Lipin 1 (LPIN1, E1BPE8); Diacylglycerol O-acyltransferase 1 (DGAT1, Q8MK44); 1-acyl-sn-glycerol-3-phosphate acyltransferase alpha (AGPAT1, Q95JH2)

Metabolites
Coenzyme A; DG(18:1(9Z)/20:3(5Z,8Z,11Z)/0:0); Dihydroxyacetone phosphate; Docosahexaenoyl-CoA; Glycerol 3-phosphate; Hydrogen Ion; LPA(18:1(9Z)/0:0); Meadoyl-CoA; NAD; NADH; Oleoyl-CoA; PA(18:1(9Z)/20:3(5Z,8Z,11Z)); Phosphate; TG(18:1(9Z)/20:3(5Z,8Z,11Z)/22:6(4Z,7Z,10Z,13Z,16Z,19Z)); Water